Paracoccus_newNamespaces_cFBA (Riemer1818/cattlelyst_models_2021): Butanoate metabolism
Organism: Paracoccus denitrificans
3 reactions and 13 genes.
The model file names no subsystems; reactions are grouped by the subsystem or pathway that their identifiers have in BiGG, VMH, KEGG or MetaCyc, so a group may be only a fragment of its pathway.

- NAD + BDOH <=> H+ + NADH + ACTN in the cytosol. R Butane 2 3 diol NAD plus oxidoreductase (EC 1.1.1.4), encoded by fig|266.10.peg.2922 or fig|266.10.peg.2923 or fig|266.10.peg.3349.
- ACTN <=> (S)-Acetoin in the cytosol. Acetoin racemase (EC 5.1.2.4), encoded by fig|266.10.peg.2308.
- ATP + CoA + Acetoacetate => PPi + H+ + AMP + Acetoacetyl-CoA in the cytosol. Acetoacetate:CoA ligase (AMP-forming) (EC 6.2.1.16), encoded by (fig|266.10.peg.2720 or fig|266.10.peg.4696 or fig|266.10.peg.4012 or fig|266.10.peg.4579 or fig|266.10.peg.2644 or fig|266.10.peg.4075 or fig|266.10.peg.3144 or fig|266.10.peg.4628 or fig|266.10.peg.3240) and unknown gene.